Fluorobenzoate degradation - Planctomyces sp. SH-PL14
KEGG pathway pls00364
Organism: Planctomyces sp. SH-PL14 (Prokaryotes > Bacteria > Planctomycetota > Planctomyces)
Derived from the reference map by orthology, which does not show that the pathway is active here.
Class: Metabolism > Xenobiotics biodegradation and metabolism

[Reactions]
* 5-Fluoromuconolactone => 2-Maleylacetate. 5-Fluoromuconolactone + H2O <=> 2-Maleylacetate + Hydrofluoric acid (R08120, EC 3.1.1.45). Catalysed by carboxymethylenebutenolidase: clcD (VT03_24220).
* 4-Fluoromuconolactone => 2-Maleylacetate. 4-Fluoromuconolactone + H2O <=> 2-Maleylacetate + Hydrofluoric acid (R08121, EC 3.1.1.45). Catalysed by carboxymethylenebutenolidase: clcD.
